AGORA2 Ruminiclostridium nov ERR1022441: Glycerophospholipid metabolism (part 1 of 2)
Organism: Ruminiclostridium nov ERR1022441
132 reactions and 13 genes.

1. 14-methyl-hexa-decanoyl-ACP[acyl-carrier-protein] transferase (AIHPDCOATA), EC 2.3.1.180
   14-methyl-hexa-decanoyl-ACP + CoA <-> acyl carrier protein + fa12coa,Anteiso-C17:0 CoA Anteisoheptadecanoyl-CoA  (cytosol)
   Genes: ERR1022441.contigs.RAST.CDS.772 or ERR1022441.contigs.RAST.CDS.950
   MetaNetX MNXR53361

2. 2-methylbutanoyl-CoA[acyl-carrier-protein] transferase (2MBCOATA), EC 2.3.1.180
   2-methylbutanoyl-CoA(4-) + acyl carrier protein <-> 2-methylbutanoyl-ACP,2-methylbutyryl-ACP + CoA  (cytosol)
   Genes: ERR1022441.contigs.RAST.CDS.772 or ERR1022441.contigs.RAST.CDS.950
   MetaNetX MNXR53357

3. 12-methyl-tetra-decanoyl-ACP[acyl-carrier-protein] transferase (AIPDCOATA), EC 2.3.1.180
   12-methyl-tetra-decanoyl-ACP + CoA <-> acyl carrier protein + fa4coa,Anteiso-C15:0 CoA Anteisopentadecanoyl-CoA  (cytosol)
   Genes: ERR1022441.contigs.RAST.CDS.772 or ERR1022441.contigs.RAST.CDS.950
   MetaNetX MNXR53360

4. 2-methylpropionyl-CoA[acyl-carrier-protein] transferase (IBCOATA), EC 2.3.1.180
   acyl carrier protein + isobutyryl-CoA(4-) <-> 2-methylpropionyl-ACP,isobutyryl-ACP + CoA  (cytosol)
   Genes: ERR1022441.contigs.RAST.CDS.950 or ERR1022441.contigs.RAST.CDS.772
   MetaNetX MNXR53359

5. 14-methyl-pentadecanoyl-ACP[acyl-carrier-protein] transferase (IHDCOATA), EC 2.3.1.180
   14-methyl-pentadecanoyl-ACP + CoA <-> acyl carrier protein + fa6coa,Iso-C16:0 CoA Isohexadecanoyl-CoA  (cytosol)
   Genes: ERR1022441.contigs.RAST.CDS.950 or ERR1022441.contigs.RAST.CDS.772
   MetaNetX MNXR53365

6. 15-methyl-hexa-decanoyl-ACP[acyl-carrier-protein] transferase (IHPDCOATA), EC 2.3.1.180
   15-methyl-hexa-decanoyl-ACP + CoA <-> acyl carrier protein + fa11coa, Iso-C17:0 CoA Isoheptadecanoyl-CoA  (cytosol)
   Genes: ERR1022441.contigs.RAST.CDS.950 or ERR1022441.contigs.RAST.CDS.772
   MetaNetX MNXR53363

7. 13-methyl-tetra-decanoyl-ACP[acyl-carrier-protein] transferase (IPDCOATA), EC 2.3.1.180
   13-methyl-tetra-decanoyl-ACP + CoA <-> acyl carrier protein + fa3coa,Iso-C15:0 CoA Isopentadecanoyl-CoA  (cytosol)
   Genes: ERR1022441.contigs.RAST.CDS.950 or ERR1022441.contigs.RAST.CDS.772
   MetaNetX MNXR53362

8. 12-methyl-tridecanoyl-ACP[acyl-carrier-protein] transferase (ITDCOATA), EC 2.3.1.180
   12-methyl-tridecanoyl-ACP + CoA <-> acyl carrier protein + fa1coa,Iso-C14:0 CoA Isotetradecanoyl-CoA  (cytosol)
   Genes: ERR1022441.contigs.RAST.CDS.772 or ERR1022441.contigs.RAST.CDS.950
   MetaNetX MNXR53364

9. 3-methylbutanoyl-CoA[acyl-carrier-protein] transferase (IVCOATA), EC 2.3.1.180
   acyl carrier protein + Isovaleryl-CoA <-> 3-methylbutanoyl-ACP,isovaleryl-ACP + CoA  (cytosol)
   Genes: ERR1022441.contigs.RAST.CDS.772 or ERR1022441.contigs.RAST.CDS.950
   MetaNetX MNXR53358

10. hexadecanoyl-ACP[acyl-carrier-protein] transferase (PMTCOATA), EC 2.3.1.180
   CoA + Palmitoyl-ACP (n-C16:0ACP) <-> acyl carrier protein + Palmitoyl-CoA (n-C16:0CoA)  (cytosol)
   Genes: ERR1022441.contigs.RAST.CDS.772 or ERR1022441.contigs.RAST.CDS.950
   MetaNetX MNXR78083

11. stearyl-ACP[acyl-carrier-protein] transferase (STCOATA), EC 2.3.1.180
   CoA + Octadecanoyl-ACP (n-C18:0ACP) <-> acyl carrier protein + Stearoyl-CoA (n-C18:0CoA)  (cytosol)
   Genes: ERR1022441.contigs.RAST.CDS.772 or ERR1022441.contigs.RAST.CDS.950
   MetaNetX MNXR53368

12. tetradecanoyl-ACP[acyl-carrier-protein] transferase (TDCOATA), EC 2.3.1.180
   CoA + Myristoyl-ACP (n-C14:0ACP) <-> acyl carrier protein + Tetradecanoyl-CoA (n-C14:0CoA)  (cytosol)
   Genes: ERR1022441.contigs.RAST.CDS.950 or ERR1022441.contigs.RAST.CDS.772
   MetaNetX MNXR53366

13. myristoyl-1-acylglycerol-3-phosphate O-acyltransferase (ACOAAGPAT140), EC 2.3.1.51
   1-tetradecanoyl-sn-glycerol 3-phosphate + Tetradecanoyl-CoA (n-C14:0CoA) -> CoA + 1,2-ditetradecanoyl-sn-glycerol 3-phosphate  (cytosol)
   Genes: ERR1022441.contigs.RAST.CDS.636
   MetaNetX MNXR94333

14. CDP-diacylglycerol synthetase (n-C14:0) (DASYN140), EC 2.7.7.41
   CTP + H+ + 1,2-ditetradecanoyl-sn-glycerol 3-phosphate -> CDP-1,2-ditetradecanoylglycerol + Diphosphate  (cytosol)
   Genes: ERR1022441.contigs.RAST.CDS.2244
   MetaNetX MNXR82152

15. Phosphatidylglycerol synthase (n-C14:0) (PGSA140), EC 2.7.8.5
   CDP-1,2-ditetradecanoylglycerol + Glycerol 3-phosphate -> CMP + H+ + Phosphatidylglycerophosphate (ditetradecanoyl, n-C14:0)  (cytosol)
   Genes: ERR1022441.contigs.RAST.CDS.3105
   MetaNetX MNXR69693

16. stearoyl-1-acylglycerol-3-phosphate O-acyltransferase (ACOAAGPAT180), EC 2.3.1.51
   1-octadecanoyl-sn-glycerol 3-phosphate + Stearoyl-CoA (n-C18:0CoA) -> CoA + 1,2-dioctadecanoyl-sn-glycerol 3-phosphate  (cytosol)
   Genes: ERR1022441.contigs.RAST.CDS.636
   MetaNetX MNXR94334

17. CDP-diacylglycerol synthetase (n-C18:0) (DASYN180), EC 2.7.7.41
   CTP + H+ + 1,2-dioctadecanoyl-sn-glycerol 3-phosphate -> CDP-1,2-dioctadecanoylglycerol + Diphosphate  (cytosol)
   Genes: ERR1022441.contigs.RAST.CDS.2244
   MetaNetX MNXR82154

18. Phosphatidylglycerol synthase (n-C18:0) (PGSA180), EC 2.7.8.5
   CDP-1,2-dioctadecanoylglycerol + Glycerol 3-phosphate -> CMP + H+ + Phosphatidylglycerophosphate (dioctadecanoyl, n-C18:0)  (cytosol)
   Genes: ERR1022441.contigs.RAST.CDS.3105
   MetaNetX MNXR69698

19. phosphatidylglycerol phosphate phosphatase (n-C18:0) (PGPP180), EC 3.1.3.27
   H2O + Phosphatidylglycerophosphate (dioctadecanoyl, n-C18:0) -> Phosphatidylglycerol (dioctadecanoyl, n-C18:0) + phosphate  (cytosol)
   MetaNetX MNXR69686

20. stearoyl-cardiolipin synthase (CLPNS180), EC 2.7.8.-
   2 Phosphatidylglycerol (dioctadecanoyl, n-C18:0) <-> cardiolipin (tetraoctadecanoyl, n-C18:0) + Glycerol  (cytosol)
   Genes: ERR1022441.contigs.RAST.CDS.1653
   MetaNetX MNXR80555

21. myristoyl-cardiolipin synthase (CLPNS140), EC 2.7.8.-
   2 Phosphatidylglycerol (ditetradecanoyl, n-C14:0) <-> cardiolipin (tetratetradecanoyl, n-C14:0) + Glycerol  (cytosol)
   Genes: ERR1022441.contigs.RAST.CDS.1653
   MetaNetX MNXR94338

22. palmitoyl-cardiolipin synthase (CLPNS160), EC 2.7.8.-
   2 Phosphatidylglycerol (dihexadecanoyl, n-C16:0) <-> cardiolipin (tetrahexadecanoyl, n-C16:0) + Glycerol  (cytosol)
   Genes: ERR1022441.contigs.RAST.CDS.1653
   MetaNetX MNXR80553

23. anteisopentadecanoyl-cardiolipin synthase (CLPNSAI15), EC 2.7.8.-
   2 Phosphatidylglycerol (12-methyl-tetradecanoyl, anteiso-C15) <-> cardiolipin (12-methyl-tetradecanoyl, anteiso-C15) + Glycerol  (cytosol)
   Genes: ERR1022441.contigs.RAST.CDS.1653
   MetaNetX MNXR80560

24. anteisoheptadecanoyl-cardiolipin synthase (CLPNSAI17), EC 2.7.8.-
   2 Phosphatidylglycerol (14-methyl-hexadecanoyl, anteiso-C17) <-> cardiolipin (14-methyl-hexadecanoyl, anteiso-C17) + Glycerol  (cytosol)
   Genes: ERR1022441.contigs.RAST.CDS.1653
   MetaNetX MNXR80557

25. isotetradecanoyl-cardiolipin synthase (CLPNSI14), EC 2.7.8.-
   2 Phosphatidylglycerol (12-methyltridecanoyl, iso-C14) <-> cardiolipin (12-methyl-tridecanoyl, iso-C14) + Glycerol  (cytosol)
   Genes: ERR1022441.contigs.RAST.CDS.1653
   MetaNetX MNXR80558

26. isopentadecanoyl-cardiolipin synthase (CLPNSI15), EC 2.7.8.-
   2 Phosphatidylglycerol (13-methyltetradecanoyl, iso-C15) <-> cardiolipin (13-methyl-tetradecanoyl, iso-C15) + Glycerol  (cytosol)
   Genes: ERR1022441.contigs.RAST.CDS.1653
   MetaNetX MNXR80559

27. isohexadecanoyl-cardiolipin synthase (CLPNSI16), EC 2.7.8.-
   2 Phosphatidylglycerol (14-methylpentadecanoyl, iso-C16) <-> cardiolipin (14-methyl-pentadecanoyl, iso-C16) + Glycerol  (cytosol)
   Genes: ERR1022441.contigs.RAST.CDS.1653
   MetaNetX MNXR80561

28. isoheptadecanoyl-cardiolipin synthase (CLPNSI17), EC 2.7.8.-
   2 Phosphatidylglycerol (15-methyl-hexadecanoyl, iso-C17) <-> cardiolipin (15-methyl-hexadecanoyl, iso-C17) + Glycerol  (cytosol)
   Genes: ERR1022441.contigs.RAST.CDS.1653
   MetaNetX MNXR80556

29. Glycerol dehydrogenase (GLYCDx), EC 1.1.1.6
   Glycerol + NAD+ -> glycerone + H+ + NADH  (cytosol)
   Genes: ERR1022441.contigs.RAST.CDS.1575 or ERR1022441.contigs.RAST.CDS.1014
   MetaNetX MNXR69172

30. Glycerol Kinase (GLYK), EC 2.7.1.30
   ATP + Glycerol -> ADP + Glycerol 3-phosphate + H+  (cytosol)
   Genes: ERR1022441.contigs.RAST.CDS.3027
   Rhea 21647; KEGG R00847; MetaNetX MNXR100348

31. glycerol-3-phosphate acyltransferase (C12:0) (G3PAT120), EC 2.3.1.15
   Dodecanoyl-ACP (n-C12:0ACP) + Glycerol 3-phosphate -> 1-acyl-sn-glycerol 3-phosphate(2-) + acyl carrier protein  (cytosol)
   Genes: ERR1022441.contigs.RAST.CDS.2352 and ERR1022441.contigs.RAST.CDS.1493
   MetaNetX MNXR55513

32. 1-tetradecanoyl-sn-glycerol 3-phosphate O-acyltransferase (n-C12:0) (AGPAT120), EC 2.3.1.51
   1-acyl-sn-glycerol 3-phosphate(2-) + Dodecanoyl-ACP (n-C12:0ACP) -> acyl carrier protein + 1,2-didodecanoyl-sn-glycerol 3-phosphate  (cytosol)
   Genes: ERR1022441.contigs.RAST.CDS.636
   MetaNetX MNXR68311

33. CDP-diacylglycerol synthetase (n-C12:0) (DASYN120), EC 2.7.7.41
   CTP + H+ + 1,2-didodecanoyl-sn-glycerol 3-phosphate -> CDP-1,2-didodecanoylglycerol + Diphosphate  (cytosol)
   Genes: ERR1022441.contigs.RAST.CDS.2244
   MetaNetX MNXR68647

34. Phosphatidylglycerol synthase (n-C12:0) (PGSA120), EC 2.7.8.5
   CDP-1,2-didodecanoylglycerol + Glycerol 3-phosphate -> CMP + H+ + Phosphatidylglycerophosphate (didodecanoyl, n-C12:0)  (cytosol)
   Genes: ERR1022441.contigs.RAST.CDS.3105
   MetaNetX MNXR69692

35. Lysophospholipase L1 (2-acylglycerophosphotidate, n-C12:0) (LPLIPAL1A120), EC 3.1.1.5
   1-acyl-sn-glycerol 3-phosphate(2-) + H2O -> laurate + Glycerol 3-phosphate + H+  (cytosol)
   Genes: ERR1022441.contigs.RAST.CDS.2161
   MetaNetX MNXR3269

36. glycerol-3-phosphate acyltransferase (C14:0) (G3PAT140), EC 2.3.1.15
   Glycerol 3-phosphate + Myristoyl-ACP (n-C14:0ACP) -> 1-tetradecanoyl-sn-glycerol 3-phosphate + acyl carrier protein  (cytosol)
   Genes: ERR1022441.contigs.RAST.CDS.2352 and ERR1022441.contigs.RAST.CDS.1493
   MetaNetX MNXR69065

37. 1-tetradecanoyl-sn-glycerol 3-phosphate O-acyltransferase (n-C14:0) (AGPAT140), EC 2.3.1.51
   1-tetradecanoyl-sn-glycerol 3-phosphate + Myristoyl-ACP (n-C14:0ACP) -> acyl carrier protein + 1,2-ditetradecanoyl-sn-glycerol 3-phosphate  (cytosol)
   Genes: ERR1022441.contigs.RAST.CDS.636
   MetaNetX MNXR81582

38. Lysophospholipase L1 (2-acylglycerophosphotidate, n-C14:0) (LPLIPAL1A140), EC 3.1.1.5
   1-tetradecanoyl-sn-glycerol 3-phosphate + H2O -> Glycerol 3-phosphate + H+ + tetradecanoate (n-C14:0)  (cytosol)
   Genes: ERR1022441.contigs.RAST.CDS.2161
   MetaNetX MNXR3270

39. glycerol-3-phosphate acyltransferase (C14:1) (G3PAT141), EC 2.3.1.15
   Glycerol 3-phosphate + cis-tetradec-7-enoyl-[acyl-carrier protein] (n-C14:1) -> 1-tetradec-7-enoyl-sn-glycerol 3-phosphate + acyl carrier protein  (cytosol)
   Genes: ERR1022441.contigs.RAST.CDS.2352 and ERR1022441.contigs.RAST.CDS.1493
   MetaNetX MNXR69066

40. 1-tetradec-7-enoyl-sn-glycerol 3-phosphate O-acyltransferase (n-C14:1) (AGPAT141), EC 2.3.1.51
   1-tetradec-7-enoyl-sn-glycerol 3-phosphate + cis-tetradec-7-enoyl-[acyl-carrier protein] (n-C14:1) -> acyl carrier protein + 1,2-ditetradec-7-enoyl-sn-glycerol 3-phosphate  (cytosol)
   Genes: ERR1022441.contigs.RAST.CDS.636
   MetaNetX MNXR68313

41. CDP-diacylglycerol synthetase (n-C14:1) (DASYN141), EC 2.7.7.41
   CTP + H+ + 1,2-ditetradec-7-enoyl-sn-glycerol 3-phosphate -> CDP-1,2-ditetradec-7-enoylglycerol + Diphosphate  (cytosol)
   Genes: ERR1022441.contigs.RAST.CDS.2244
   MetaNetX MNXR68649

42. Phosphatidylglycerol synthase (n-C14:1) (PGSA141), EC 2.7.8.5
   CDP-1,2-ditetradec-7-enoylglycerol + Glycerol 3-phosphate -> CMP + H+ + Phosphatidylglycerophosphate (ditetradec-7-enoyl, n-C14:1)  (cytosol)
   Genes: ERR1022441.contigs.RAST.CDS.3105
   MetaNetX MNXR69694

43. Lysophospholipase L1 (2-acylglycerophosphotidate, n-C14:1) (LPLIPAL1A141), EC 3.1.1.5
   1-tetradec-7-enoyl-sn-glycerol 3-phosphate + H2O -> Glycerol 3-phosphate + H+ + tetradecenoate (n-C14:1)  (cytosol)
   Genes: ERR1022441.contigs.RAST.CDS.2161
   MetaNetX MNXR69333

44. glycerol-3-phosphate acyltransferase (C16:0) (G3PAT160), EC 2.3.1.15
   Glycerol 3-phosphate + Palmitoyl-ACP (n-C16:0ACP) -> 1-hexadecanoyl-sn-glycerol 3-phosphate + acyl carrier protein  (cytosol)
   Genes: ERR1022441.contigs.RAST.CDS.2352 and ERR1022441.contigs.RAST.CDS.1493
   MetaNetX MNXR69067

45. palmitoyl-1-acylglycerol-3-phosphate O-acyltransferase (ACOAAGPAT160), EC 2.3.1.51
   1-hexadecanoyl-sn-glycerol 3-phosphate + Palmitoyl-CoA (n-C16:0CoA) -> CoA + 1,2-dihexadecanoyl-sn-glycerol 3-phosphate  (cytosol)
   Genes: ERR1022441.contigs.RAST.CDS.636
   MetaNetX MNXR94332

46. CDP-diacylglycerol synthetase (n-C16:0) (DASYN160), EC 2.7.7.41
   CTP + H+ + 1,2-dihexadecanoyl-sn-glycerol 3-phosphate -> CDP-1,2-dihexadecanoylglycerol + Diphosphate  (cytosol)
   Genes: ERR1022441.contigs.RAST.CDS.2244
   MetaNetX MNXR82153

47. Phosphatidylglycerol synthase (n-C16:0) (PGSA160), EC 2.7.8.5
   CDP-1,2-dihexadecanoylglycerol + Glycerol 3-phosphate -> CMP + H+ + Phosphatidylglycerophosphate (dihexadecanoyl, n-C16:0)  (cytosol)
   Genes: ERR1022441.contigs.RAST.CDS.3105
   MetaNetX MNXR69695

48. 1-hexadecanoyl-sn-glycerol 3-phosphate O-acyltransferase (n-C16:0) (AGPAT160), EC 2.3.1.51
   1-hexadecanoyl-sn-glycerol 3-phosphate + Palmitoyl-ACP (n-C16:0ACP) -> acyl carrier protein + 1,2-dihexadecanoyl-sn-glycerol 3-phosphate  (cytosol)
   Genes: ERR1022441.contigs.RAST.CDS.636
   MetaNetX MNXR81583

49. Lysophospholipase L1 (2-acylglycerophosphotidate, n-C16:0) (LPLIPAL1A160), EC 3.1.1.5
   1-hexadecanoyl-sn-glycerol 3-phosphate + H2O -> Glycerol 3-phosphate + H+ + Hexadecanoate (n-C16:0)  (cytosol)
   Genes: ERR1022441.contigs.RAST.CDS.2161
   MetaNetX MNXR69334

50. glycerol-3-phosphate acyltransferase (C16:1) (G3PAT161), EC 2.3.1.15
   Glycerol 3-phosphate + cis-hexadec-9-enoyl-[acyl-carrier protein] (n-C16:1) -> 1-hexadec-9-enoyl-sn-glycerol 3-phosphate + acyl carrier protein  (cytosol)
   Genes: ERR1022441.contigs.RAST.CDS.1493 and ERR1022441.contigs.RAST.CDS.2352
   MetaNetX MNXR82925

51. 1-hexadec-7-enoyl-sn-glycerol 3-phosphate O-acyltransferase (n-C16:1) (AGPAT161), EC 2.3.1.51
   1-hexadec-9-enoyl-sn-glycerol 3-phosphate + cis-hexadec-9-enoyl-[acyl-carrier protein] (n-C16:1) -> acyl carrier protein + 1,2-dihexadec-9-enoyl-sn-glycerol 3-phosphate  (cytosol)
   Genes: ERR1022441.contigs.RAST.CDS.636
   MetaNetX MNXR81585

52. CDP-diacylglycerol synthetase (n-C16:1) (DASYN161), EC 2.7.7.41
   CTP + H+ + 1,2-dihexadec-9-enoyl-sn-glycerol 3-phosphate -> CDP-1,2-dihexadec-9-enoylglycerol + Diphosphate  (cytosol)
   Genes: ERR1022441.contigs.RAST.CDS.2244
   MetaNetX MNXR68652

53. Phosphatidylglycerol synthase (n-C16:1) (PGSA161), EC 2.7.8.5
   CDP-1,2-dihexadec-9-enoylglycerol + Glycerol 3-phosphate -> CMP + H+ + Phosphatidylglycerophosphate (dihexadec-9-enoyl, n-C16:1)  (cytosol)
   Genes: ERR1022441.contigs.RAST.CDS.3105
   MetaNetX MNXR69697

54. Lysophospholipase L1 (2-acylglycerophosphotidate, n-C16:1) (LPLIPAL1A161), EC 3.1.1.5
   1-hexadec-9-enoyl-sn-glycerol 3-phosphate + H2O -> Glycerol 3-phosphate + H+ + Hexadecenoate (n-C16:1)  (cytosol)
   Genes: ERR1022441.contigs.RAST.CDS.2161
   MetaNetX MNXR80380

55. glycerol-3-phosphate acyltransferase (C18:0) (G3PAT180), EC 2.3.1.15
   Glycerol 3-phosphate + Octadecanoyl-ACP (n-C18:0ACP) -> 1-octadecanoyl-sn-glycerol 3-phosphate + acyl carrier protein  (cytosol)
   Genes: ERR1022441.contigs.RAST.CDS.2352 and ERR1022441.contigs.RAST.CDS.1493
   MetaNetX MNXR82926

56. 1-octadecanoyl-sn-glycerol 3-phosphate O-acyltransferase (n-C18:0) (AGPAT180), EC 2.3.1.51
   1-octadecanoyl-sn-glycerol 3-phosphate + Octadecanoyl-ACP (n-C18:0ACP) -> acyl carrier protein + 1,2-dioctadecanoyl-sn-glycerol 3-phosphate  (cytosol)
   Genes: ERR1022441.contigs.RAST.CDS.636
   MetaNetX MNXR81586

57. Lysophospholipase L1 (2-acylglycerophosphotidate, n-C18:0) (LPLIPAL1A180), EC 3.1.1.5
   1-octadecanoyl-sn-glycerol 3-phosphate + H2O -> Glycerol 3-phosphate + H+ + octadecanoate (n-C18:0)  (cytosol)
   Genes: ERR1022441.contigs.RAST.CDS.2161
   MetaNetX MNXR69336

58. glycerol-3-phosphate acyltransferase (C18:1) (G3PAT181), EC 2.3.1.15
   Glycerol 3-phosphate + cis-octadec-11-enoyl-[acyl-carrier protein] (n-C18:1) -> 1-octadec-11-enoyl-sn-glycerol 3-phosphate + acyl carrier protein  (cytosol)
   Genes: ERR1022441.contigs.RAST.CDS.2352 and ERR1022441.contigs.RAST.CDS.1493
   MetaNetX MNXR82928

59. 1-octadec-7-enoyl-sn-glycerol 3-phosphate O-acyltransferase (n-C18:1) (AGPAT181), EC 2.3.1.51
   1-octadec-11-enoyl-sn-glycerol 3-phosphate + cis-octadec-11-enoyl-[acyl-carrier protein] (n-C18:1) -> acyl carrier protein + 1,2-dioctadec-11-enoyl-sn-glycerol 3-phosphate  (cytosol)
   Genes: ERR1022441.contigs.RAST.CDS.636
   MetaNetX MNXR81588

60. CDP-diacylglycerol synthetase (n-C18:1) (DASYN181), EC 2.7.7.41
   CTP + H+ + 1,2-dioctadec-11-enoyl-sn-glycerol 3-phosphate -> CDP-1,2-dioctadec-11-enoylglycerol + Diphosphate  (cytosol)
   Genes: ERR1022441.contigs.RAST.CDS.2244
   MetaNetX MNXR68654

61. Phosphatidylglycerol synthase (n-C18:1) (PGSA181), EC 2.7.8.5
   CDP-1,2-dioctadec-11-enoylglycerol + Glycerol 3-phosphate -> CMP + H+ + Phosphatidylglycerophosphate (dioctadec-11-enoyl, n-C18:1)  (cytosol)
   Genes: ERR1022441.contigs.RAST.CDS.3105
   MetaNetX MNXR69699

62. Lysophospholipase L1 (2-acylglycerophosphotidate, n-C18:1) (LPLIPAL1A181), EC 3.1.1.5
   1-octadec-11-enoyl-sn-glycerol 3-phosphate + H2O -> Glycerol 3-phosphate + H+ + octadecenoate (n-C18:1)  (cytosol)
   Genes: ERR1022441.contigs.RAST.CDS.2161
   MetaNetX MNXR69337

63. anteisopentadecanoyl-glycerol-3-phosphate O-acyltransferase (G3PATAI15), EC 2.3.1.15
   fa4coa,Anteiso-C15:0 CoA Anteisopentadecanoyl-CoA + Glycerol 3-phosphate + H+ -> 1-anteisopentadecanoyl-sn-glycerol 3-phosphate (12-methyl-tetradecanoyl, anteiso-C15) + CoA  (cytosol)
   Genes: ERR1022441.contigs.RAST.CDS.1493 and ERR1022441.contigs.RAST.CDS.2352
   MetaNetX MNXR28666

64. anteisopentadecanoyl-1-acylglycerol-3-phosphate O-acyltransferase (ACOAAGPATAI15), EC 2.3.1.51
   1-anteisopentadecanoyl-sn-glycerol 3-phosphate (12-methyl-tetradecanoyl, anteiso-C15) + fa4coa,Anteiso-C15:0 CoA Anteisopentadecanoyl-CoA -> CoA + H+ + 1,2-dianteisopentadecanoyl-sn-glycerol 3-phosphate (12-methyl-tetradecanoyl, anteiso-C15)  (cytosol)
   Genes: ERR1022441.contigs.RAST.CDS.636
   MetaNetX MNXR28675

65. anteisopentadecanoyl-phosphatidate cytidylyltransferase (DASYNAI15), EC 2.7.7.41
   CTP + H+ + 1,2-dianteisopentadecanoyl-sn-glycerol 3-phosphate (12-methyl-tetradecanoyl, anteiso-C15) -> CDP-1,2-dianteisopentadecanoylglycerol (12-methyl-tetradecanoyl, anteiso-C15) + Diphosphate  (cytosol)
   Genes: ERR1022441.contigs.RAST.CDS.2244
   MetaNetX MNXR80505

66. anteisopentadecanoyl-CDPdiacylglycerolsn-glycerol-3-phosphate 3-phosphatidyltransferase (PGSAAI15), EC 2.7.8.5
   CDP-1,2-dianteisopentadecanoylglycerol (12-methyl-tetradecanoyl, anteiso-C15) + Glycerol 3-phosphate -> CMP + H+ + Phosphatidylglycerophosphate (12-methyl-tetradecanoyl, anteiso-C15)  (cytosol)
   Genes: ERR1022441.contigs.RAST.CDS.3105
   MetaNetX MNXR28720

67. anteisoheptadecanoyl-glycerol-3-phosphate O-acyltransferase (G3PATAI17), EC 2.3.1.15
   fa12coa,Anteiso-C17:0 CoA Anteisoheptadecanoyl-CoA + Glycerol 3-phosphate -> 1-anteisoheptadecanoyl-sn-glycerol 3-phosphate (14-methyl-hexadecanoyl, anteiso-C17) + CoA  (cytosol)
   Genes: ERR1022441.contigs.RAST.CDS.1493 and ERR1022441.contigs.RAST.CDS.2352
   MetaNetX MNXR28663

68. anteisoheptadecanoyl-1-acylglycerol-3-phosphate O-acyltransferase (ACOAAGPATAI17), EC 2.3.1.51
   1-anteisoheptadecanoyl-sn-glycerol 3-phosphate (14-methyl-hexadecanoyl, anteiso-C17) + fa12coa,Anteiso-C17:0 CoA Anteisoheptadecanoyl-CoA -> CoA + 1,2-dianteisoheptadecanoyl-sn-glycerol 3-phosphate (14-methyl-hexadecanoyl, anteiso-C17)  (cytosol)
   Genes: ERR1022441.contigs.RAST.CDS.636
   MetaNetX MNXR28671